ecModel_batch (SysBioChalmers/EnzymeConstrained_humanModels): Glycosphingolipid metabolism
Organism: Homo sapiens
131 reactions and 54 genes.

- glucosylceramide pool + H2O → pmet_HMR_0787 in the lysosome. (arm), encoded by GBA1 or SAPCD1.
- 7.9365e-06 prot_P04062 [extracellular] + pmet_HMR_0787 [lysosome] → ceramide pool [lysosome] + glucose [lysosome]. (No1), encoded by GBA1.
- pmet_HMR_0787 [lysosome] + 7.9365e-06 prot_Q5SSQ6 [extracellular] → ceramide pool [lysosome] + glucose [lysosome]. (No2), encoded by SAPCD1.
- dehydroepiandrosterone sulfate [cytosol] + H2O [cytosol] + 4.2867e-05 prot_P08842 [extracellular] → dehydroepiandrosterone [cytosol] + H+ [cytosol] + sulfate [cytosol]. (No1), encoded by STS.
- H2O + SM pool → pmet_HMR_0797 in the lysosome. (arm), encoded by SMPD3 or SMPD2 or SMPD4 or SMPD1.
- 6.193e-07 prot_Q9NY59 [extracellular] + pmet_HMR_0797 [lysosome] → ceramide pool [lysosome] + H+ [lysosome] + phosphocholine [lysosome]. (No1), encoded by SMPD3.
- 6.193e-07 prot_O60906 [extracellular] + pmet_HMR_0797 [lysosome] → ceramide pool [lysosome] + H+ [lysosome] + phosphocholine [lysosome]. (No2), encoded by SMPD2.
- 6.193e-07 prot_Q9NXE4 [extracellular] + pmet_HMR_0797 [lysosome] → ceramide pool [lysosome] + H+ [lysosome] + phosphocholine [lysosome]. (No3), encoded by SMPD4.
- 6.193e-07 prot_P17405 [extracellular] + pmet_HMR_0797 [lysosome] → ceramide pool [lysosome] + H+ [lysosome] + phosphocholine [lysosome]. (No4), encoded by SMPD1.
- globoside + H2O → pmet_HMR_0808 in the lysosome. (arm), encoded by HEXB or HEXD or HEXA.
- 2.0032e-07 prot_P07686 [extracellular] + pmet_HMR_0808 [lysosome] → globotriaosylceramide [lysosome] + N-acetylgalactosamine [lysosome]. (No1), encoded by HEXB.
- globotriaosylceramide + H2O → pmet_HMR_0804 in the lysosome. (arm), encoded by HEXB or HEXD or HEXA.
- 2.0032e-07 prot_P07686 [extracellular] + pmet_HMR_0804 [lysosome] → galactose [lysosome] + LacCer pool [lysosome]. (No1), encoded by HEXB.
- 2.0032e-07 prot_Q8WVB3 [extracellular] + pmet_HMR_0804 [lysosome] → galactose [lysosome] + LacCer pool [lysosome]. (No2), encoded by HEXD.
- 2.0032e-07 prot_P06865 [extracellular] + pmet_HMR_0804 [lysosome] → galactose [lysosome] + LacCer pool [lysosome]. (No3), encoded by HEXA.
- 2.0032e-07 prot_Q8WVB3 [extracellular] + pmet_HMR_0808 [lysosome] → globotriaosylceramide [lysosome] + N-acetylgalactosamine [lysosome]. (No2), encoded by HEXD.
- 2.0032e-07 prot_P06865 [extracellular] + pmet_HMR_0808 [lysosome] → globotriaosylceramide [lysosome] + N-acetylgalactosamine [lysosome]. (No3), encoded by HEXA.
- GM1 [lysosome] + H2O [lysosome] + 1.6276e-06 prot_P16278 [extracellular] + 1.6276e-06 prot_Q6UWU2 [extracellular] + 1.6276e-06 prot_P09848 [extracellular] + 1.6276e-06 prot_Q6ZT21 [extracellular] → galactose [lysosome] + GM2 [lysosome]. (No1), encoded by LCT and GLB1L and GLB1 and TMPPE.
- GM2 + GM2A → GM2A-GM2 in the lysosome. HMR 0835, encoded by GM2A.
- GM2A-GM2 + H2O → pmet_HMR_0836 in the lysosome. (arm), encoded by HEXB or HEXD or HEXA.
- 2.0032e-07 prot_P07686 [extracellular] + pmet_HMR_0836 [lysosome] → GM2A [lysosome] + GM3 [lysosome] + N-acetylgalactosamine [lysosome]. (No1), encoded by HEXB.
- GM3 + H2O → pmet_HMR_0826 in the lysosome. (arm), encoded by NEU3 or NEU1.
- 1.2077e-05 prot_Q9UQ49 [extracellular] + pmet_HMR_0826 [lysosome] → LacCer pool [lysosome] + N-acetylneuraminate [lysosome]. (No1), encoded by NEU3.
- 1.2077e-05 prot_Q99519 [extracellular] + pmet_HMR_0826 [lysosome] → LacCer pool [lysosome] + N-acetylneuraminate [lysosome]. (No2), encoded by NEU1.
- 2.0032e-07 prot_Q8WVB3 [extracellular] + pmet_HMR_0836 [lysosome] → GM2A [lysosome] + GM3 [lysosome] + N-acetylgalactosamine [lysosome]. (No2), encoded by HEXD.
- 2.0032e-07 prot_P06865 [extracellular] + pmet_HMR_0836 [lysosome] → GM2A [lysosome] + GM3 [lysosome] + N-acetylgalactosamine [lysosome]. (No3), encoded by HEXA.
- ceramide pool [cytosol] + UDP-galactose [cytosol] + 0.015246 prot_Q16880 [extracellular] → D-galactosyl-N-acylsphingosine [cytosol] + H+ [cytosol] + UDP [cytosol]. (No1), encoded by UGT8.
- D-galactosyl-N-acylsphingosine + UDP-galactose → pmet_HMR_0924 in the cytosol. (arm), encoded by GLT8D1 or B4GALT7 or PIGV or PIGB or POMGNT1 or B4GALT1 or UGGT2 or GALNT7 or B4GALT2 or B4GALT6 or PIGZ or B4GALT4 or STT3A or UGGT1 or B4GALNT3 or PIGM or OGT or GBGT1 or B4GALT5 or B4GALT3 or B3GALNT2 or POGLUT1 or STT3B or MGAT5B or B3GNT2 or POFUT3 or QTGAL or B3GNT5 or B4GALNT4 or B3GLCT or POFUT4 or B3GNT9.
- 5.4616e-08 prot_Q68CQ7 [extracellular] + pmet_HMR_0924 [cytosol] → digalactosylceramide [cytosol] + H+ [cytosol] + UDP [cytosol]. (No1), encoded by GLT8D1.
- 5.4616e-08 prot_Q9UBV7 [extracellular] + pmet_HMR_0924 [cytosol] → digalactosylceramide [cytosol] + H+ [cytosol] + UDP [cytosol]. (No2), encoded by B4GALT7.
- 5.4616e-08 prot_Q9NUD9 [extracellular] + pmet_HMR_0924 [cytosol] → digalactosylceramide [cytosol] + H+ [cytosol] + UDP [cytosol]. (No3), encoded by PIGV.
- 5.4616e-08 prot_Q92521 [extracellular] + pmet_HMR_0924 [cytosol] → digalactosylceramide [cytosol] + H+ [cytosol] + UDP [cytosol]. (No4), encoded by PIGB.
- 5.4616e-08 prot_Q8WZA1 [extracellular] + pmet_HMR_0924 [cytosol] → digalactosylceramide [cytosol] + H+ [cytosol] + UDP [cytosol]. (No5), encoded by POMGNT1.
- 5.4616e-08 prot_P15291 [extracellular] + pmet_HMR_0924 [cytosol] → digalactosylceramide [cytosol] + H+ [cytosol] + UDP [cytosol]. (No6), encoded by B4GALT1.
- 5.4616e-08 prot_Q9NYU1 [extracellular] + pmet_HMR_0924 [cytosol] → digalactosylceramide [cytosol] + H+ [cytosol] + UDP [cytosol]. (No7), encoded by UGGT2.
- 5.4616e-08 prot_Q86SF2 [extracellular] + pmet_HMR_0924 [cytosol] → digalactosylceramide [cytosol] + H+ [cytosol] + UDP [cytosol]. (No8), encoded by GALNT7.
- 5.4616e-08 prot_O60909 [extracellular] + pmet_HMR_0924 [cytosol] → digalactosylceramide [cytosol] + H+ [cytosol] + UDP [cytosol]. (No9), encoded by B4GALT2.
- 5.4616e-08 prot_Q9UBX8 [extracellular] + pmet_HMR_0924 [cytosol] → digalactosylceramide [cytosol] + H+ [cytosol] + UDP [cytosol]. (No10), encoded by B4GALT6.
- 5.4616e-08 prot_Q86VD9 [extracellular] + pmet_HMR_0924 [cytosol] → digalactosylceramide [cytosol] + H+ [cytosol] + UDP [cytosol]. (No11), encoded by PIGZ.
- 7.716e-05 prot_O60513 [extracellular] + pmet_HMR_0924 [cytosol] → digalactosylceramide [cytosol] + H+ [cytosol] + UDP [cytosol]. (No12), encoded by B4GALT4.
- 0.024172 prot_P46977 [extracellular] + pmet_HMR_0924 [cytosol] → digalactosylceramide [cytosol] + H+ [cytosol] + UDP [cytosol]. (No13), encoded by STT3A.
- 5.4616e-08 prot_Q9NYU2 [extracellular] + pmet_HMR_0924 [cytosol] → digalactosylceramide [cytosol] + H+ [cytosol] + UDP [cytosol]. (No14), encoded by UGGT1.
- 5.4616e-08 prot_Q6L9W6 [extracellular] + pmet_HMR_0924 [cytosol] → digalactosylceramide [cytosol] + H+ [cytosol] + UDP [cytosol]. (No15), encoded by B4GALNT3.
- 5.4616e-08 prot_Q9H3S5 [extracellular] + pmet_HMR_0924 [cytosol] → digalactosylceramide [cytosol] + H+ [cytosol] + UDP [cytosol]. (No16), encoded by PIGM.
- 0.00011201 prot_O15294 [extracellular] + pmet_HMR_0924 [cytosol] → digalactosylceramide [cytosol] + H+ [cytosol] + UDP [cytosol]. (No17), encoded by OGT.
- 5.4616e-08 prot_Q8N5D6 [extracellular] + pmet_HMR_0924 [cytosol] → digalactosylceramide [cytosol] + H+ [cytosol] + UDP [cytosol]. (No18), encoded by GBGT1.
- 5.4616e-08 prot_O43286 [extracellular] + pmet_HMR_0924 [cytosol] → digalactosylceramide [cytosol] + H+ [cytosol] + UDP [cytosol]. (No19), encoded by B4GALT5.
- 5.4616e-08 prot_O60512 [extracellular] + pmet_HMR_0924 [cytosol] → digalactosylceramide [cytosol] + H+ [cytosol] + UDP [cytosol]. (No20), encoded by B4GALT3.
- 5.4616e-08 prot_Q8NCR0 [extracellular] + pmet_HMR_0924 [cytosol] → digalactosylceramide [cytosol] + H+ [cytosol] + UDP [cytosol]. (No21), encoded by B3GALNT2.
- 0.0076523 prot_Q8NBL1 [extracellular] + pmet_HMR_0924 [cytosol] → digalactosylceramide [cytosol] + H+ [cytosol] + UDP [cytosol]. (No22), encoded by POGLUT1.
- 0.024172 prot_Q8TCJ2 [extracellular] + pmet_HMR_0924 [cytosol] → digalactosylceramide [cytosol] + H+ [cytosol] + UDP [cytosol]. (No23), encoded by STT3B.
- 1.3774e-06 prot_Q3V5L5 [extracellular] + pmet_HMR_0924 [cytosol] → digalactosylceramide [cytosol] + H+ [cytosol] + UDP [cytosol]. (No24), encoded by MGAT5B.
- 0.0015694 prot_Q9NY97 [extracellular] + pmet_HMR_0924 [cytosol] → digalactosylceramide [cytosol] + H+ [cytosol] + UDP [cytosol]. (No25), encoded by B3GNT2.
- 5.4616e-08 prot_Q6P4F1 [extracellular] + pmet_HMR_0924 [cytosol] → digalactosylceramide [cytosol] + H+ [cytosol] + UDP [cytosol]. (No26), encoded by POFUT3.
- 5.4616e-08 prot_Q67FW5 [extracellular] + pmet_HMR_0924 [cytosol] → digalactosylceramide [cytosol] + H+ [cytosol] + UDP [cytosol]. (No27), encoded by QTGAL.
- 5.4616e-08 prot_Q9BYG0 [extracellular] + pmet_HMR_0924 [cytosol] → digalactosylceramide [cytosol] + H+ [cytosol] + UDP [cytosol]. (No28), encoded by B3GNT5.
- 5.4616e-08 prot_Q76KP1 [extracellular] + pmet_HMR_0924 [cytosol] → digalactosylceramide [cytosol] + H+ [cytosol] + UDP [cytosol]. (No29), encoded by B4GALNT4.
- 5.4616e-08 prot_Q6Y288 [extracellular] + pmet_HMR_0924 [cytosol] → digalactosylceramide [cytosol] + H+ [cytosol] + UDP [cytosol]. (No30), encoded by B3GLCT.
- 5.4616e-08 prot_Q495W5 [extracellular] + pmet_HMR_0924 [cytosol] → digalactosylceramide [cytosol] + H+ [cytosol] + UDP [cytosol]. (No31), encoded by POFUT4.
- 5.4616e-08 prot_Q6UX72 [extracellular] + pmet_HMR_0924 [cytosol] → digalactosylceramide [cytosol] + H+ [cytosol] + UDP [cytosol]. (No32), encoded by B3GNT9.
- D-galactosyl-N-acylsphingosine + UDP-galactose → pmet_HMR_0925 in the Golgi apparatus. (arm), encoded by GLT8D1 or B4GALT7 or PIGV or PIGB or POMGNT1 or B4GALT1 or UGGT2 or GALNT7 or B4GALT2 or B4GALT6 or PIGZ or B4GALT4 or STT3A or UGGT1 or B4GALNT3 or PIGM or OGT or GBGT1 or B4GALT5 or B4GALT3 or B3GALNT2 or POGLUT1 or STT3B or MGAT5B or B3GNT2 or POFUT3 or QTGAL or B3GNT5 or B4GALNT4 or B3GLCT or POFUT4 or B3GNT9.
- 5.4616e-08 prot_Q68CQ7 [extracellular] + pmet_HMR_0925 [Golgi apparatus] → digalactosylceramide [Golgi apparatus] + H+ [Golgi apparatus] + UDP [Golgi apparatus]. (No1), encoded by GLT8D1.
- 5.4616e-08 prot_Q9UBV7 [extracellular] + pmet_HMR_0925 [Golgi apparatus] → digalactosylceramide [Golgi apparatus] + H+ [Golgi apparatus] + UDP [Golgi apparatus]. (No2), encoded by B4GALT7.
- 5.4616e-08 prot_Q9NUD9 [extracellular] + pmet_HMR_0925 [Golgi apparatus] → digalactosylceramide [Golgi apparatus] + H+ [Golgi apparatus] + UDP [Golgi apparatus]. (No3), encoded by PIGV.
- 5.4616e-08 prot_Q92521 [extracellular] + pmet_HMR_0925 [Golgi apparatus] → digalactosylceramide [Golgi apparatus] + H+ [Golgi apparatus] + UDP [Golgi apparatus]. (No4), encoded by PIGB.
- 5.4616e-08 prot_Q8WZA1 [extracellular] + pmet_HMR_0925 [Golgi apparatus] → digalactosylceramide [Golgi apparatus] + H+ [Golgi apparatus] + UDP [Golgi apparatus]. (No5), encoded by POMGNT1.
- 5.4616e-08 prot_P15291 [extracellular] + pmet_HMR_0925 [Golgi apparatus] → digalactosylceramide [Golgi apparatus] + H+ [Golgi apparatus] + UDP [Golgi apparatus]. (No6), encoded by B4GALT1.
- 5.4616e-08 prot_Q9NYU1 [extracellular] + pmet_HMR_0925 [Golgi apparatus] → digalactosylceramide [Golgi apparatus] + H+ [Golgi apparatus] + UDP [Golgi apparatus]. (No7), encoded by UGGT2.
- 5.4616e-08 prot_Q86SF2 [extracellular] + pmet_HMR_0925 [Golgi apparatus] → digalactosylceramide [Golgi apparatus] + H+ [Golgi apparatus] + UDP [Golgi apparatus]. (No8), encoded by GALNT7.
- 5.4616e-08 prot_O60909 [extracellular] + pmet_HMR_0925 [Golgi apparatus] → digalactosylceramide [Golgi apparatus] + H+ [Golgi apparatus] + UDP [Golgi apparatus]. (No9), encoded by B4GALT2.
- 5.4616e-08 prot_Q9UBX8 [extracellular] + pmet_HMR_0925 [Golgi apparatus] → digalactosylceramide [Golgi apparatus] + H+ [Golgi apparatus] + UDP [Golgi apparatus]. (No10), encoded by B4GALT6.
- 5.4616e-08 prot_Q86VD9 [extracellular] + pmet_HMR_0925 [Golgi apparatus] → digalactosylceramide [Golgi apparatus] + H+ [Golgi apparatus] + UDP [Golgi apparatus]. (No11), encoded by PIGZ.
- 7.716e-05 prot_O60513 [extracellular] + pmet_HMR_0925 [Golgi apparatus] → digalactosylceramide [Golgi apparatus] + H+ [Golgi apparatus] + UDP [Golgi apparatus]. (No12), encoded by B4GALT4.
- 0.024172 prot_P46977 [extracellular] + pmet_HMR_0925 [Golgi apparatus] → digalactosylceramide [Golgi apparatus] + H+ [Golgi apparatus] + UDP [Golgi apparatus]. (No13), encoded by STT3A.
- 5.4616e-08 prot_Q9NYU2 [extracellular] + pmet_HMR_0925 [Golgi apparatus] → digalactosylceramide [Golgi apparatus] + H+ [Golgi apparatus] + UDP [Golgi apparatus]. (No14), encoded by UGGT1.
- 5.4616e-08 prot_Q6L9W6 [extracellular] + pmet_HMR_0925 [Golgi apparatus] → digalactosylceramide [Golgi apparatus] + H+ [Golgi apparatus] + UDP [Golgi apparatus]. (No15), encoded by B4GALNT3.
- 5.4616e-08 prot_Q9H3S5 [extracellular] + pmet_HMR_0925 [Golgi apparatus] → digalactosylceramide [Golgi apparatus] + H+ [Golgi apparatus] + UDP [Golgi apparatus]. (No16), encoded by PIGM.
- 0.00011201 prot_O15294 [extracellular] + pmet_HMR_0925 [Golgi apparatus] → digalactosylceramide [Golgi apparatus] + H+ [Golgi apparatus] + UDP [Golgi apparatus]. (No17), encoded by OGT.
- 5.4616e-08 prot_Q8N5D6 [extracellular] + pmet_HMR_0925 [Golgi apparatus] → digalactosylceramide [Golgi apparatus] + H+ [Golgi apparatus] + UDP [Golgi apparatus]. (No18), encoded by GBGT1.
- 5.4616e-08 prot_O43286 [extracellular] + pmet_HMR_0925 [Golgi apparatus] → digalactosylceramide [Golgi apparatus] + H+ [Golgi apparatus] + UDP [Golgi apparatus]. (No19), encoded by B4GALT5.
- 5.4616e-08 prot_O60512 [extracellular] + pmet_HMR_0925 [Golgi apparatus] → digalactosylceramide [Golgi apparatus] + H+ [Golgi apparatus] + UDP [Golgi apparatus]. (No20), encoded by B4GALT3.
- 5.4616e-08 prot_Q8NCR0 [extracellular] + pmet_HMR_0925 [Golgi apparatus] → digalactosylceramide [Golgi apparatus] + H+ [Golgi apparatus] + UDP [Golgi apparatus]. (No21), encoded by B3GALNT2.
- 0.0076523 prot_Q8NBL1 [extracellular] + pmet_HMR_0925 [Golgi apparatus] → digalactosylceramide [Golgi apparatus] + H+ [Golgi apparatus] + UDP [Golgi apparatus]. (No22), encoded by POGLUT1.
- 0.024172 prot_Q8TCJ2 [extracellular] + pmet_HMR_0925 [Golgi apparatus] → digalactosylceramide [Golgi apparatus] + H+ [Golgi apparatus] + UDP [Golgi apparatus]. (No23), encoded by STT3B.
- 1.3774e-06 prot_Q3V5L5 [extracellular] + pmet_HMR_0925 [Golgi apparatus] → digalactosylceramide [Golgi apparatus] + H+ [Golgi apparatus] + UDP [Golgi apparatus]. (No24), encoded by MGAT5B.
- 0.0015694 prot_Q9NY97 [extracellular] + pmet_HMR_0925 [Golgi apparatus] → digalactosylceramide [Golgi apparatus] + H+ [Golgi apparatus] + UDP [Golgi apparatus]. (No25), encoded by B3GNT2.
- 5.4616e-08 prot_Q6P4F1 [extracellular] + pmet_HMR_0925 [Golgi apparatus] → digalactosylceramide [Golgi apparatus] + H+ [Golgi apparatus] + UDP [Golgi apparatus]. (No26), encoded by POFUT3.
- 5.4616e-08 prot_Q67FW5 [extracellular] + pmet_HMR_0925 [Golgi apparatus] → digalactosylceramide [Golgi apparatus] + H+ [Golgi apparatus] + UDP [Golgi apparatus]. (No27), encoded by QTGAL.
- 5.4616e-08 prot_Q9BYG0 [extracellular] + pmet_HMR_0925 [Golgi apparatus] → digalactosylceramide [Golgi apparatus] + H+ [Golgi apparatus] + UDP [Golgi apparatus]. (No28), encoded by B3GNT5.
- 5.4616e-08 prot_Q76KP1 [extracellular] + pmet_HMR_0925 [Golgi apparatus] → digalactosylceramide [Golgi apparatus] + H+ [Golgi apparatus] + UDP [Golgi apparatus]. (No29), encoded by B4GALNT4.
- 5.4616e-08 prot_Q6Y288 [extracellular] + pmet_HMR_0925 [Golgi apparatus] → digalactosylceramide [Golgi apparatus] + H+ [Golgi apparatus] + UDP [Golgi apparatus]. (No30), encoded by B3GLCT.
- 5.4616e-08 prot_Q495W5 [extracellular] + pmet_HMR_0925 [Golgi apparatus] → digalactosylceramide [Golgi apparatus] + H+ [Golgi apparatus] + UDP [Golgi apparatus]. (No31), encoded by POFUT4.
- 5.4616e-08 prot_Q6UX72 [extracellular] + pmet_HMR_0925 [Golgi apparatus] → digalactosylceramide [Golgi apparatus] + H+ [Golgi apparatus] + UDP [Golgi apparatus]. (No32), encoded by B3GNT9.
- glucosylceramide pool + UDP-galactose → pmet_HMR_0926 in the cytosol. (arm), encoded by GLT8D1 or B4GALT7 or PIGV or PIGB or POMGNT1 or B4GALT1 or UGGT2 or GALNT7 or B4GALT2 or B4GALT6 or PIGZ or B4GALT4 or STT3A or UGGT1 or B4GALNT3 or PIGM or OGT or GBGT1 or B4GALT5 or B4GALT3 or B3GALNT2 or POGLUT1 or STT3B or MGAT5B or B3GNT2 or POFUT3 or QTGAL or B3GNT5 or B4GALNT4 or B3GLCT or POFUT4 or B3GNT9.
- 5.4616e-08 prot_Q68CQ7 [extracellular] + pmet_HMR_0926 [cytosol] → H+ [cytosol] + LacCer pool [cytosol] + UDP [cytosol]. (No1), encoded by GLT8D1.
- 5.4616e-08 prot_Q9UBV7 [extracellular] + pmet_HMR_0926 [cytosol] → H+ [cytosol] + LacCer pool [cytosol] + UDP [cytosol]. (No2), encoded by B4GALT7.
- 5.4616e-08 prot_Q9NUD9 [extracellular] + pmet_HMR_0926 [cytosol] → H+ [cytosol] + LacCer pool [cytosol] + UDP [cytosol]. (No3), encoded by PIGV.
- 5.4616e-08 prot_Q92521 [extracellular] + pmet_HMR_0926 [cytosol] → H+ [cytosol] + LacCer pool [cytosol] + UDP [cytosol]. (No4), encoded by PIGB.
- 5.4616e-08 prot_Q8WZA1 [extracellular] + pmet_HMR_0926 [cytosol] → H+ [cytosol] + LacCer pool [cytosol] + UDP [cytosol]. (No5), encoded by POMGNT1.
- 5.4616e-08 prot_P15291 [extracellular] + pmet_HMR_0926 [cytosol] → H+ [cytosol] + LacCer pool [cytosol] + UDP [cytosol]. (No6), encoded by B4GALT1.
- 5.4616e-08 prot_Q9NYU1 [extracellular] + pmet_HMR_0926 [cytosol] → H+ [cytosol] + LacCer pool [cytosol] + UDP [cytosol]. (No7), encoded by UGGT2.
- 5.4616e-08 prot_Q86SF2 [extracellular] + pmet_HMR_0926 [cytosol] → H+ [cytosol] + LacCer pool [cytosol] + UDP [cytosol]. (No8), encoded by GALNT7.
- 5.4616e-08 prot_O60909 [extracellular] + pmet_HMR_0926 [cytosol] → H+ [cytosol] + LacCer pool [cytosol] + UDP [cytosol]. (No9), encoded by B4GALT2.
- 5.4616e-08 prot_Q9UBX8 [extracellular] + pmet_HMR_0926 [cytosol] → H+ [cytosol] + LacCer pool [cytosol] + UDP [cytosol]. (No10), encoded by B4GALT6.
- 5.4616e-08 prot_Q86VD9 [extracellular] + pmet_HMR_0926 [cytosol] → H+ [cytosol] + LacCer pool [cytosol] + UDP [cytosol]. (No11), encoded by PIGZ.
- 7.716e-05 prot_O60513 [extracellular] + pmet_HMR_0926 [cytosol] → H+ [cytosol] + LacCer pool [cytosol] + UDP [cytosol]. (No12), encoded by B4GALT4.
- 0.024172 prot_P46977 [extracellular] + pmet_HMR_0926 [cytosol] → H+ [cytosol] + LacCer pool [cytosol] + UDP [cytosol]. (No13), encoded by STT3A.
- 5.4616e-08 prot_Q9NYU2 [extracellular] + pmet_HMR_0926 [cytosol] → H+ [cytosol] + LacCer pool [cytosol] + UDP [cytosol]. (No14), encoded by UGGT1.
- 5.4616e-08 prot_Q6L9W6 [extracellular] + pmet_HMR_0926 [cytosol] → H+ [cytosol] + LacCer pool [cytosol] + UDP [cytosol]. (No15), encoded by B4GALNT3.
- 5.4616e-08 prot_Q9H3S5 [extracellular] + pmet_HMR_0926 [cytosol] → H+ [cytosol] + LacCer pool [cytosol] + UDP [cytosol]. (No16), encoded by PIGM.
- 0.00011201 prot_O15294 [extracellular] + pmet_HMR_0926 [cytosol] → H+ [cytosol] + LacCer pool [cytosol] + UDP [cytosol]. (No17), encoded by OGT.
- 5.4616e-08 prot_Q8N5D6 [extracellular] + pmet_HMR_0926 [cytosol] → H+ [cytosol] + LacCer pool [cytosol] + UDP [cytosol]. (No18), encoded by GBGT1.
- 5.4616e-08 prot_O43286 [extracellular] + pmet_HMR_0926 [cytosol] → H+ [cytosol] + LacCer pool [cytosol] + UDP [cytosol]. (No19), encoded by B4GALT5.
- 5.4616e-08 prot_O60512 [extracellular] + pmet_HMR_0926 [cytosol] → H+ [cytosol] + LacCer pool [cytosol] + UDP [cytosol]. (No20), encoded by B4GALT3.
- 5.4616e-08 prot_Q8NCR0 [extracellular] + pmet_HMR_0926 [cytosol] → H+ [cytosol] + LacCer pool [cytosol] + UDP [cytosol]. (No21), encoded by B3GALNT2.
- 0.0076523 prot_Q8NBL1 [extracellular] + pmet_HMR_0926 [cytosol] → H+ [cytosol] + LacCer pool [cytosol] + UDP [cytosol]. (No22), encoded by POGLUT1.
- 0.024172 prot_Q8TCJ2 [extracellular] + pmet_HMR_0926 [cytosol] → H+ [cytosol] + LacCer pool [cytosol] + UDP [cytosol]. (No23), encoded by STT3B.
- 1.3774e-06 prot_Q3V5L5 [extracellular] + pmet_HMR_0926 [cytosol] → H+ [cytosol] + LacCer pool [cytosol] + UDP [cytosol]. (No24), encoded by MGAT5B.
- 0.0015694 prot_Q9NY97 [extracellular] + pmet_HMR_0926 [cytosol] → H+ [cytosol] + LacCer pool [cytosol] + UDP [cytosol]. (No25), encoded by B3GNT2.
- 5.4616e-08 prot_Q6P4F1 [extracellular] + pmet_HMR_0926 [cytosol] → H+ [cytosol] + LacCer pool [cytosol] + UDP [cytosol]. (No26), encoded by POFUT3.
- 5.4616e-08 prot_Q67FW5 [extracellular] + pmet_HMR_0926 [cytosol] → H+ [cytosol] + LacCer pool [cytosol] + UDP [cytosol]. (No27), encoded by QTGAL.
- 5.4616e-08 prot_Q9BYG0 [extracellular] + pmet_HMR_0926 [cytosol] → H+ [cytosol] + LacCer pool [cytosol] + UDP [cytosol]. (No28), encoded by B3GNT5.
- 5.4616e-08 prot_Q76KP1 [extracellular] + pmet_HMR_0926 [cytosol] → H+ [cytosol] + LacCer pool [cytosol] + UDP [cytosol]. (No29), encoded by B4GALNT4.
- 5.4616e-08 prot_Q6Y288 [extracellular] + pmet_HMR_0926 [cytosol] → H+ [cytosol] + LacCer pool [cytosol] + UDP [cytosol]. (No30), encoded by B3GLCT.
- 5.4616e-08 prot_Q495W5 [extracellular] + pmet_HMR_0926 [cytosol] → H+ [cytosol] + LacCer pool [cytosol] + UDP [cytosol]. (No31), encoded by POFUT4.
- 5.4616e-08 prot_Q6UX72 [extracellular] + pmet_HMR_0926 [cytosol] → H+ [cytosol] + LacCer pool [cytosol] + UDP [cytosol]. (No32), encoded by B3GNT9.
- H2O + sulfatide → pmet_HMR_0790 in the lysosome. (arm), encoded by ARSD or ARSA.
- 1.6534e-05 prot_P51689 [extracellular] + pmet_HMR_0790 [lysosome] → D-galactosyl-N-acylsphingosine [lysosome] + H+ [lysosome] + sulfate [lysosome]. (No1), encoded by ARSD.
- D-galactosyl-N-acylsphingosine [lysosome] + PAPS [lysosome] + 0.0002572 prot_Q99999 [extracellular] → H+ [lysosome] + PAP [lysosome] + sulfatide [lysosome]. (No1), encoded by GAL3ST1.
- D-galactosyl-N-acylsphingosine [lysosome] + H2O [lysosome] + 0.00018275 prot_P54803 [extracellular] → ceramide pool [lysosome] + glucose [lysosome]. (No1), encoded by GALC.
- 1.6534e-05 prot_P15289 [extracellular] + pmet_HMR_0790 [lysosome] → D-galactosyl-N-acylsphingosine [lysosome] + H+ [lysosome] + sulfate [lysosome]. (No2), encoded by ARSA.

Genes: GM2A, GBA1, SAPCD1, ARSD, ARSA, GAL3ST1, GALC, STS, SMPD3, SMPD2, SMPD4, SMPD1, HEXB, HEXD, HEXA, NEU3, NEU1, LCT, GLB1L, GLB1, TMPPE, UGT8, GLT8D1, B4GALT7, PIGV, PIGB, POMGNT1, B4GALT1, UGGT2, GALNT7, B4GALT2, B4GALT6, PIGZ, B4GALT4, STT3A, UGGT1, B4GALNT3, PIGM, OGT, GBGT1, B4GALT5, B4GALT3, B3GALNT2, POGLUT1, STT3B, MGAT5B, B3GNT2, POFUT3, QTGAL, B3GNT5, B4GALNT4, B3GLCT, POFUT4, B3GNT9